# Arginine biosynthesis - Ehrlichia ruminantium Welgevonden (South Africa)
KEGG pathway eru00220
Organism: Ehrlichia ruminantium Welgevonden (South Africa) (Prokaryotes > Bacteria > Alphaproteobacteria > Ehrlichia)
Genes are placed on KEGG's reference pathway by orthology. The organism may not use every step.
Class: Metabolism > Amino acid metabolism

Ornithine biosynthesis, glutamate => ornithine (module M00028, complete in this genome)
1. L-Glutamate => N-Acetyl-L-glutamate. Acetyl-CoA + L-Glutamate <=> CoA + N-Acetyl-L-glutamate (R00259, EC 2.3.1.1). Catalysed by glutamate N-acetyltransferase / amino-acid N-acetyltransferase: argJ (Erum3800).
2. N-Acetyl-L-glutamate => N-Acetyl-L-glutamate 5-phosphate. ATP + N-Acetyl-L-glutamate <=> ADP + N-Acetyl-L-glutamate 5-phosphate (R02649, EC 2.7.2.8). Catalysed by acetylglutamate kinase: argB (Erum4480).
3. N-Acetyl-L-glutamate 5-phosphate => N-Acetyl-L-glutamate 5-semialdehyde. N-Acetyl-L-glutamate 5-semialdehyde + Orthophosphate + NADP+ <=> N-Acetyl-L-glutamate 5-phosphate + NADPH + H+ (R03443, EC 1.2.1.38). Catalysed by N-acetyl-gamma-glutamyl-phosphate reductase: argC (Erum7830).
4. N-Acetyl-L-glutamate 5-semialdehyde => N-Acetylornithine. N-Acetylornithine + 2-Oxoglutarate <=> N-Acetyl-L-glutamate 5-semialdehyde + L-Glutamate (R02283, EC 2.6.1.11). Catalysed by acetylornithine/N-succinyldiaminopimelate aminotransferase: argD (Erum2110).
5. N-Acetylornithine <=> L-Ornithine. N-Acetylornithine + L-Glutamate <=> L-Ornithine + N-Acetyl-L-glutamate (R02282, EC 2.3.1.35). Catalysed by glutamate N-acetyltransferase / amino-acid N-acetyltransferase: argJ.

Arginine biosynthesis, ornithine => arginine (module M00844, complete in this genome)
1. Carbamoyl phosphate + L-Ornithine => L-Citrulline. Carbamoyl phosphate + L-Ornithine <=> Orthophosphate + L-Citrulline (R01398, EC 2.1.3.3). Catalysed by ornithine carbamoyltransferase: argF (Erum0510).
2. L-Citrulline + L-Aspartate => N-(L-Arginino)succinate. ATP + L-Citrulline + L-Aspartate <=> AMP + Diphosphate + N-(L-Arginino)succinate (R01954, EC 6.3.4.5). Catalysed by argininosuccinate synthase: argG (Erum3770).
3. N-(L-Arginino)succinate => L-Arginine + Fumarate. N-(L-Arginino)succinate <=> Fumarate + L-Arginine (R01086, EC 4.3.2.1). Catalysed by argininosuccinate lyase: argH (Erum1830).

Further reactions
  Ammonia => L-Glutamine. ATP + L-Glutamate + Ammonia <=> ADP + Orthophosphate + L-Glutamine (R00253, EC 6.3.1.2). Catalysed by glutamine synthetase: glnA (Erum0610), Erum1480.
  L-Glutamate <=> Ammonia. L-Glutamate + NAD+ + H2O <=> 2-Oxoglutarate + Ammonia + NADH + H+ (R00243, EC 1.4.1.2). Catalysed by glutamate dehydrogenase: Erum3230.
  L-Glutamine => Ammonia. L-Glutamine + H2O <=> L-Glutamate + Ammonia (R00256, EC 3.5.1.2). Catalysed by phosphoribosylformylglycinamidine synthase subunit PurQ / glutaminase: possible_purQ (Erum6450).
  2-Oxoglutarate => L-Glutamate. L-Aspartate + 2-Oxoglutarate <=> Oxaloacetate + L-Glutamate (R00355, EC 2.6.1.1). Catalysed by aspartate aminotransferase: aatA (Erum3490).

Modules complete in this genome
  Ornithine biosynthesis, glutamate => ornithine (M00028)
  Arginine biosynthesis, ornithine => arginine (M00844)
